One subsystem of 328814.0 (lanl/friendlyNets), a genome-scale metabolic model of Alistipes shahii: 14 reactions and 12 genes.
The model file names no subsystems; reactions are grouped by the subsystem or pathway that their identifiers have in BiGG, VMH, KEGG or MetaCyc, so a group may be only a fragment of its pathway.

reaction | equation | compartment | EC | gene rule | PMID
Nicotinamide ribonucleotide phosphohydrolase | Nicotinamide ribonucleotide + H2O -> N-Ribosylnicotinamide + Phosphate | cytosol | 3.1.3.5 | WP_044054804.1 or WP_044054297.1 | -
N-Ribosylnicotinamide:orthophosphate ribosyltransferase | Phosphate + N-Ribosylnicotinamide <-> Nicotinamide + H+ + Ribose 1-phosphate | cytosol | 2.4.2.1 | WP_015547237.1 or WP_015546090.1 | -
Nicotinate D-ribonucleoside:orthophosphate ribosyltransferase | Phosphate + Nicotinate D-ribonucleoside <-> Niacin + H+ + Ribose 1-phosphate | cytosol | 2.4.2.1 | WP_015547237.1 or WP_015546090.1 | -
Nicotinate D-ribonucleotide:diphosphate phosphoribosyltransferase | PRPP + Niacin -> PPi + Nicotinate ribonucleotide | cytosol | 2.4.2.11 | - | -
Nicotinate D-ribonucleotide phosphohydrolase | Nicotinate ribonucleotide + H2O -> Nicotinate D-ribonucleoside + Phosphate | cytosol | 3.1.3.5 | WP_044054804.1 or WP_044054297.1 | -
nicotinate D-ribonucleoside ribohydrolase | H2O + Nicotinate D-ribonucleoside -> H+ + D-Ribose + Niacin | cytosol | - | - | -
Nicotinamide-D-ribonucleotide amidohydrolase | H2O + Nicotinamide ribonucleotide <-> NH3 + Nicotinate ribonucleotide | cytosol | 3.5.1.42 | WP_149887614.1 | -
ATP:nicotinamide-nucleotide adenylyltransferase | ATP + Nicotinate ribonucleotide <-> Deamido-NAD + PPi | cytosol | 2.7.7.1, 2.7.7.18 | WP_149887697.1 | -
deamido-NAD+:ammonia ligase (AMP-forming) | ATP + NH3 + Deamido-NAD -> NAD + PPi + AMP + 2 H+ | cytosol | 6.3.1.5, 6.3.5.1 | WP_149887487.1 or WP_015546718.1 | -
ATP:nicotinamide-nucleotide adenylyltransferase | ATP + Nicotinamide ribonucleotide -> NAD + PPi | cytosol | 2.7.7.1, 2.7.7.18 | WP_149887697.1 | -
ATP:NAD+ 2'-phosphotransferase | ATP + NAD -> NADP + ADP + H+ | cytosol | 2.7.1.23 | WP_015547293.1 | -
L-aspartate:oxygen oxidoreductase | O2 + L-Aspartate -> H2O2 + H+ + Iminoaspartate | cytosol | 1.4.3.16 | WP_019151483.1 | -
glycerone phosphate:iminosuccinate alkyltransferase (cyclizing) | Glycerone-phosphate + Iminoaspartate -> Quinolinate + 2 H2O + Phosphate | cytosol | 2.5.1.72 | WP_149886874.1 | -
Nicotinate-nucleotide:pyrophosphate phosphoribosyltransferase (carboxylating) | H+ + PRPP + Quinolinate -> CO2 + PPi + Nicotinate ribonucleotide | cytosol | 2.4.2.19 | WP_015547957.1 | -

Genes: WP_149886874.1, WP_044054804.1, WP_044054297.1, WP_149887614.1, WP_015547957.1, WP_149887697.1, WP_015547237.1, WP_015546090.1, WP_015547293.1, WP_019151483.1, WP_149887487.1, WP_015546718.1

Subsystem: Nicotinate and nicotinamide metabolism